Cardiolipin Biosynthesis CL(12:0/a-13:0/16:0/i-16:0) (SMP0266108, PW267902)

Organism: Mus musculus
Category: Metabolite Pathway / Metabolic
Propagated by homology from PW193412

Description
Cardiolipin (CL) is an important component of the inner mitochondrial membrane where it constitutes about 20% of the total lipid composition. It is essential for the optimal function of numerous enzymes that are involved in mitochondrial energy metabolism (Wikipedia). Cardiolipin biosynthesis occurs mainly in the mitochondria, but there also exists an alternative synthesis route for CDP-diacylglycerol that takes place in the endoplasmic reticulum. This second route may supplement this pathway. All membrane-localized enzymes are coloured dark green in the image. First, dihydroxyacetone phosphate (or glycerone phosphate) from glycolysis is used by the cytosolic enzyme glycerol-3-phosphate dehydrogenase [NAD(+)] to synthesize sn-glycerol 3-phosphate. Second, the mitochondrial outer membrane enzyme glycerol-3-phosphate acyltransferase esterifies an acyl-group to the sn-1 position of sn-glycerol 3-phosphate to form 1-acyl-sn-glycerol 3-phosphate (lysophosphatidic acid or LPA). Third, the enzyme 1-acyl-sn-glycerol-3-phosphate acyltransferase converts LPA into phosphatidic acid (PA or 1,2-diacyl-sn-glycerol 3-phosphate) by esterifying an acyl-group to the sn-2 position of the glycerol backbone. PA is then transferred to the inner mitochondrial membrane to continue cardiolipin synthesis. Fourth, magnesium-dependent phosphatidate cytidylyltransferase catalyzes the conversion of PA into CDP-diacylglycerol. Fifth, CDP-diacylglycerol--glycerol-3-phosphate 3-phosphatidyltransferase synthesizes phosphatidylglycerophosphate (PGP). Sixth, phosphatidylglycerophosphatase and protein-tyrosine phosphatase dephosphorylates PGP to form phosphatidylglycerol (PG). Last, cardiolipin synthase catalyzes the synthesis of cardiolipin by transferring a phosphatidyl group from a second CDP-diacylglycerol to PG. It requires a divalent metal cation cofactor.

Proteins
Glycerol-3-phosphate dehydrogenase [NAD(+)], cytoplasmic (Gpd1, P13707); Glycerol-3-phosphate dehydrogenase [NAD(+)], cytoplasmic (Gpd1, Q5DTS5); 1-Acyl-sn-glycerol-3-phosphate acyltransferase epsilon (Agpat5, Q9D1E8); 1-acyl-sn-glycerol-3-phosphate acyltransferase epsilon (Agpat5, Q8CGN6); Phosphatidate cytidylyltransferase 2 (Cds2, Q99L43); Phosphatidate cytidylyltransferase 2 (Cds2, Q6NSU1); CDP-diacylglycerol--glycerol-3-phosphate 3-phosphatidyltransferase, mitochondrial (Pgs1, Q8BHF7); CDP-diacylglycerol--glycerol-3-phosphate 3-phosphatidyltransferase, mitochondrial (Pgs1, Q8R4R7); Phosphatidylglycerophosphatase and protein-tyrosine phosphatase 1 (Ptpmt1, Q66GT5); Phosphatidylglycerophosphatase and protein-tyrosine phosphatase 1 (Ptpmt1, Q9D622); Glycerol-3-phosphate acyltransferase; Cardiolipin synthase

Genes in the diagram
Gpam, Crls1

Metabolites
Anteisotridecanoyl-CoA; Coenzyme A; Cytidine monophosphate; Cytidine triphosphate; Dihydroxyacetone phosphate; Glycerol 3-phosphate; Hydrogen Ion; Lauroyl-CoA; LysoPA(12:0/0:0); NAD; NADH; PG(16:0/16:0); Phosphate; Pyrophosphate; Water

Reactions among these elements
1. Dihydroxyacetone phosphate + NADH => Glycerol 3-phosphate + NAD; catalyst: Glycerol-3-phosphate dehydrogenase [NAD(+)], cytoplasmic (Gpd1)
2. Lauroyl-CoA + Glycerol 3-phosphate => Coenzyme A + LysoPA(12:0/0:0); catalyst: Glycerol-3-phosphate acyltransferase (Gpam), glycerol-3-phosphate acyltransferase

References
PMID 3027100, PMID 3755721, PMID 3015943, PMID 1721057, PMID 16682971, PMID 16141072